One subsystem of filtered-Reactions.tbl (DriesClose/Validation-PaRMMoSaHN), a genome-scale metabolic model of an organism or community that the file does not name: 15 reactions and 7 genes.

1. ATP:alpha-D-glucose-1-phosphate adenylyltransferase, EC 2.7.7.27
   ATP + Glucose-1-phosphate <=> PPi + ADPglucose  (cytosol)
   Genes: HFBJIN_25090
   KEGG R00948; MetaNetX MNXR100243

2. glycogen synthase (ADPGlc), EC 2.4.1.21
   ADPglucose + glycogen(n-1) => ADP + Glycogen  (cytosol)
   Genes: HFBJIN_25105

3. 1,4-alpha-glucan branching enzyme, EC 2.4.1.18
   Amylose <=> Glycogen  (cytosol)
   Genes: HFBJIN_25110

4. alpha-D-Glucose 1-phosphate 1,6-phosphomutase, EC 5.4.2.2, 2.7.5.1
   Glucose-1-phosphate <=> D-glucose-6-phosphate  (cytosol)
   Genes: HFBJIN_05355
   KEGG R08639; MetaNetX MNXR102548

5. D-glucose-6-phosphate aldose-ketose-isomerase, EC 5.3.1.9
   D-glucose-6-phosphate <=> D-fructose-6-phosphate  (cytosol)
   Genes: HFBJIN_01820
   KEGG R00771; MetaNetX MNXR106678

6. beta-D-Glucose 6-phosphate ketol-isomerase, EC 5.3.1.9
   beta-D-Glucose 6-phosphate <=> D-fructose-6-phosphate  (cytosol)
   Genes: HFBJIN_01820

7. alpha-D-Glucose 6-phosphate ketol-isomerase, EC 5.3.1.9
   D-glucose-6-phosphate <=> beta-D-Glucose 6-phosphate  (cytosol)
   Genes: HFBJIN_01820

8. alpha-D-glucose 1,6-phosphomutase, EC 5.4.2.2, 2.7.5.1
   Glucose-1-phosphate <=> beta-D-Glucose 6-phosphate  (cytosol)
   Genes: HFBJIN_05355

9. D-Ribose 1,5-phosphomutase, EC 5.4.2.7, 2.7.5.6
   Ribose 1-phosphate <=> ribose-5-phosphate  (cytosol)
   Genes: HFBJIN_05355 or HFBJIN_16230
   MetaNetX MNXR106810

10. alpha-D-Hexose 1-phosphate 1,6-phosphomutase, EC 5.4.2.2, 2.7.5.1
   alpha-D-Hexose 1-phosphate <=> alpha-D-Hexose 6-phosphate  (cytosol)
   Genes: HFBJIN_05355
   KEGG R03319; MetaNetX MNXR108091

11. 1,4-alpha-glucan branching enzyme (glycogen -> bglycogen), EC 2.4.1.18
   branching glycogen => Glycogen  (cytosol)
   Genes: HFBJIN_25110

12. D-Ribose 1,5-phosphomutase, EC 5.4.2.7, 2.7.5.6
   Ribose 1-phosphate <=> alpha-D-Ribose 5-phosphate  (cytosol)
   Genes: HFBJIN_05355 or HFBJIN_16230

13. alpha-D-Glucose 6-phosphate ketol-isomerase, EC 5.3.1.9
   6-O-phosphonato-alpha-D-glucopyranose <=> 6-O-phosphonato-beta-D-fructofuranose  (cytosol)
   Genes: HFBJIN_01820

14. rxn90051_c0, EC 2.4.1.21
   H2O + 4 ATP + 4 Glucose-1-phosphate => 4 PPi + 4 ADP + glycogen(n-1)  (cytosol)
   Genes: HFBJIN_25105

15. debranching enzyme, glycogen α-1,6-glucanohydrolase, EC 3.2.1.68
   H2O + Glycogen => Maltose + Amylotriose  (extracellular space)
   Genes: HFBJIN_12865

Subsystem: starch biosynthesis